# Metabolic pathways - Corynebacterium variabile (part 6 of 7)
KEGG pathway cva01100
Organism: Corynebacterium variabile (Prokaryotes > Bacteria > Actinomycetota > Corynebacterium)
Projected from a reference pathway through KEGG orthologs, so not all of it need apply to this organism.

Further reactions
2-Phenylacetamide <=> Phenylacetic acid. 2-Phenylacetamide + H2O <=> Phenylacetic acid + Ammonia (R02540, EC 3.5.1.4). Catalysed by amidase: CVAR_0205, amiC (CVAR_1317).
3-Fumarylpyruvate <=> Fumarate + Pyruvate. 3-Fumarylpyruvate + H2O <=> Fumarate + Pyruvate (R01085, EC 3.7.1.5). Catalysed by acylpyruvate hydrolase: CVAR_0513.
L-Phenylalanine <=> 2-Phenylacetamide. L-Phenylalanine + Oxygen <=> 2-Phenylacetamide + CO2 (R00698, EC 1.11.1.21). Catalysed by catalase-peroxidase: katG (CVAR_2163).
Mandelonitrile <=> Prunasin. Prunasin + H2O <=> Mandelonitrile + D-Glucose (R02558, EC 3.2.1.21). Catalysed by beta-glucosidase: bglB (CVAR_2943).
Prunasin <=> Amygdalin. Prunasin + D-Glucose <=> Amygdalin + H2O (R02985, EC 3.2.1.21). Catalysed by beta-glucosidase: bglB.
Quercetin <=> Isoquercitrin. Isoquercitrin + H2O <=> Quercetin + beta-D-Glucose (R13065, EC 3.2.1.21). Catalysed by beta-glucosidase: bglB.
Ferulate <=> Feruloyl-CoA. Ferulate + CoA + ATP <=> Feruloyl-CoA + Products of ATP breakdown (R05744, EC 6.2.1.34). Catalysed by trans-feruloyl-CoA synthase: fadD4 (CVAR_2984).
4-Coumaryl alcohol <=> p-Hydroxyphenyl lignin (R04007, EC 1.11.1.21). Catalysed by catalase-peroxidase: katG.
Coniferyl alcohol <=> Guaiacyl lignin (R02596, EC 1.11.1.21). Catalysed by catalase-peroxidase: katG.
Sinapyl alcohol <=> Syringyl lignin (R03919, EC 1.11.1.21). Catalysed by catalase-peroxidase: katG.
D-Fructose 6-phosphate <=> D-Fructose 1,6-bisphosphate. Diphosphate + D-Fructose 6-phosphate <=> Orthophosphate + D-Fructose 1,6-bisphosphate (R00764, EC 2.7.1.90). Catalysed by ATP-dependent phosphofructokinase / diphosphate-dependent phosphofructokinase: pfkA.
GTP <=> Guanosine 3'-diphosphate 5'-triphosphate. ATP + GTP <=> AMP + Guanosine 3'-diphosphate 5'-triphosphate (R00429, EC 2.7.6.5). Catalysed by GTP diphosphokinase / guanosine-3',5'-bis(diphosphate) 3'-diphosphatase: CVAR_1539.
Guanosine 3'-diphosphate 5'-triphosphate <=> Guanosine 3',5'-bis(diphosphate). Guanosine 3'-diphosphate 5'-triphosphate + H2O <=> Guanosine 3',5'-bis(diphosphate) + Orthophosphate (R03409, EC 3.6.1.11, 3.6.1.40). Catalysed by exopolyphosphatase / guanosine-5'-triphosphate,3'-diphosphate pyrophosphatase: CVAR_2005, CVAR_2745.
Guanosine 3',5'-bis(diphosphate) <=> GDP. Guanosine 3',5'-bis(diphosphate) + H2O <=> GDP + Diphosphate (R00336, EC 3.1.7.2). Catalysed by GTP diphosphokinase / guanosine-3',5'-bis(diphosphate) 3'-diphosphatase: CVAR_1539.
GDP <=> GTP. GTP + Pyruvate <=> GDP + Phosphoenolpyruvate (R00430, EC 2.7.1.40). Catalysed by pyruvate kinase: CVAR_1215.
GTP <=> 3',5'-Cyclic GMP. GTP <=> 3',5'-Cyclic GMP + Diphosphate (R00434, EC 4.6.1.1). Catalysed by adenylate cyclase: cya (CVAR_2445).
Guanosine <=> Guanine. Guanosine + H2O <=> Guanine + D-Ribose (R01677, EC 3.2.2.1). Catalysed by purine nucleosidase: CVAR_0416.
Xanthosine <=> Xanthine. Xanthosine + H2O <=> Xanthine + D-Ribose (R02143, EC 3.2.2.1). Catalysed by purine nucleosidase: CVAR_0416.
Xanthosine <=> Xanthine. Xanthosine + Orthophosphate <=> Xanthine + alpha-D-Ribose 1-phosphate (R02297, EC 2.4.2.1). Catalysed by purine-nucleoside phosphorylase: deoD.
dGTP <=> dGMP. dGTP + H2O <=> dGMP + Diphosphate (R01855, EC 3.6.1.-). Catalysed by XTP/dITP diphosphohydrolase: CVAR_0736.
dGTP <=> Deoxyguanosine. dGTP + H2O <=> Deoxyguanosine + Triphosphate (R01856, EC 3.1.5.1). Catalysed by dGTPase: CVAR_1071.
Deoxyguanosine <=> Guanine. Deoxyguanosine + Orthophosphate <=> Guanine + 2-Deoxy-D-ribose 1-phosphate (R01969, EC 2.4.2.1). Catalysed by purine-nucleoside phosphorylase: deoD.
Dihydrofolate <=> Folate. Dihydrofolate + NAD+ <=> Folate + NADH + H+ (R02235, EC 1.5.1.3). Catalysed by dihydrofolate reductase: folA.
Folate <=> Tetrahydrofolate. Tetrahydrofolate + 2 NAD+ <=> Folate + 2 NADH + 2 H+ (R00937, EC 1.5.1.3). Catalysed by dihydrofolate reductase: folA.
Tetrahydrofolate <=> 10-Formyltetrahydrofolate. 10-Formyltetrahydrofolate + H2O <=> Formate + Tetrahydrofolate (R00944, EC 3.5.1.10). Catalysed by formyltetrahydrofolate deformylase: purU (CVAR_0895).
Folinic acid <=> 5,10-Methenyltetrahydrofolate. ATP + Folinic acid + H+ <=> ADP + Orthophosphate + 5,10-Methenyltetrahydrofolate (R02301, EC 6.3.3.2). Catalysed by 5-formyltetrahydrofolate cyclo-ligase: CVAR_3075.
Tetrahydrofolate <=> 10-Formyltetrahydrofolate. L-Methionyl-tRNA + 10-Formyltetrahydrofolate <=> Tetrahydrofolate + N-Formylmethionyl-tRNA (R03940, EC 2.1.2.9). Catalysed by methionyl-tRNA formyltransferase: CVAR_1497.
Tetrahydrofolate <=> 5,10-Methenyltetrahydrofolate. 5'-Phosphoribosylglycinamide + 5,10-Methenyltetrahydrofolate + H2O <=> 5'-Phosphoribosyl-N-formylglycinamide + Tetrahydrofolate (R04326, EC 2.1.2.2). Catalysed by phosphoribosylglycinamide formyltransferase 1: purN.
Folate <=> Tetrahydrofolate. Tetrahydrofolate + 2 NADP+ <=> Folate + 2 NADPH + 2 H+ (R00940, EC 1.5.1.3). Catalysed by dihydrofolate reductase: folA.
Dihydrofolate <=> Folate. Dihydrofolate + NADP+ <=> Folate + NADPH + H+ (R02236, EC 1.5.1.3). Catalysed by dihydrofolate reductase: folA.
L-Methionine <=> Methanethiol. O-Acetyl-L-homoserine + Methanethiol <=> L-Methionine + Acetate (R00651, EC 2.5.1.49). Catalysed by O-acetylhomoserine (thiol)-lyase: metY (CVAR_2250).
Thiosulfate <=> Sulfite. Thiosulfate + Cyanide ion <=> Sulfite + Thiocyanate (R01931, EC 2.8.1.1). Catalysed by thiosulfate/3-mercaptopyruvate sulfurtransferase: sseB1, sseB2, sseA.
Adenylyl sulfate <=> P1,P4-Bis(5'-adenosyl)tetraphosphate. Adenylyl sulfate + ATP <=> Sulfate + P1,P4-Bis(5'-adenosyl)tetraphosphate (R01618, EC 2.7.7.53). Catalysed by ATP adenylyltransferase: CVAR_1558.
Adenosine <=> Adenine. Adenosine + H2O <=> Adenine + D-Ribose (R01245, EC 3.2.2.1). Catalysed by purine nucleosidase: CVAR_0416.
Adenosine <=> Adenine. Adenosine + Orthophosphate <=> Adenine + alpha-D-Ribose 1-phosphate (R01561, EC 2.4.2.1). Catalysed by purine-nucleoside phosphorylase: deoD; purine-nucleoside/S-methyl-5'-thioadenosine phosphorylase / adenosine deaminase: CVAR_1166.
AMP <=> Adenine. AMP + Diphosphate <=> Adenine + 5-Phospho-alpha-D-ribose 1-diphosphate (R00190, EC 2.4.2.7). Catalysed by adenine phosphoribosyltransferase: CVAR_1540.
P1,P4-Bis(5'-adenosyl)tetraphosphate <=> ADP. ADP + ATP <=> Orthophosphate + P1,P4-Bis(5'-adenosyl)tetraphosphate (R00126, EC 2.7.7.53). Catalysed by ATP adenylyltransferase: CVAR_1558.
ATP <=> 3',5'-Cyclic AMP. ATP <=> 3',5'-Cyclic AMP + Diphosphate (R00089, EC 4.6.1.1). Catalysed by adenylate cyclase: cya.
dATP <=> dADP. dATP + Pyruvate <=> dADP + Phosphoenolpyruvate (R01138, EC 2.7.1.40). Catalysed by pyruvate kinase: CVAR_1215.
dADP <=> dAMP. ATP + dAMP <=> ADP + dADP (R01547, EC 2.7.4.3). Catalysed by adenylate kinase: adk.
Deoxyadenosine <=> Deoxyinosine. Deoxyadenosine + H2O <=> Deoxyinosine + Ammonia (R02556, EC 3.5.4.4). Catalysed by adenosine deaminase: CVAR_2234.
Deoxyadenosine <=> Adenine. Deoxyadenosine + Orthophosphate <=> Adenine + 2-Deoxy-D-ribose 1-phosphate (R02557, EC 2.4.2.1). Catalysed by purine-nucleoside phosphorylase: deoD.
Methanesulfonic acid <=> Sulfite. Methanesulfonic acid + Reduced FMN + Oxygen <=> FMN + Sulfite + H2O + Formaldehyde (R10206, EC 1.14.14.34, 1.14.14.5). Catalysed by FMN reductase: CVAR_0646; alkanesulfonate monooxygenase: tauD1 (CVAR_0008).
1-(5'-Phosphoribosyl)-5-amino-4-imidazolecarboxamide <=> 5-Amino-4-imidazolecarboxyamide. 1-(5'-Phosphoribosyl)-5-amino-4-imidazolecarboxamide + Diphosphate <=> 5-Amino-4-imidazolecarboxyamide + 5-Phospho-alpha-D-ribose 1-diphosphate (R04378, EC 2.4.2.7). Catalysed by adenine phosphoribosyltransferase: CVAR_1540.
Inosine <=> Hypoxanthine. Inosine + H2O <=> Hypoxanthine + D-Ribose (R01770, EC 3.2.2.1). Catalysed by purine nucleosidase: CVAR_0416.
Hypoxanthine <=> Deoxyinosine. Deoxyinosine + Orthophosphate <=> Hypoxanthine + 2-Deoxy-D-ribose 1-phosphate (R02748, EC 2.4.2.1). Catalysed by purine-nucleoside phosphorylase: deoD.
Dimethylallyl diphosphate <=> tRNA containing 6-isopentenyladenosine. Dimethylallyl diphosphate + tRNA adenine <=> Diphosphate + tRNA containing 6-isopentenyladenosine (R01122, EC 2.5.1.75). Catalysed by tRNA dimethylallyltransferase: miaA (CVAR_1608).
3-Methyl-2-oxobutanoic acid <=> L-Valine. L-Valine + Pyruvate <=> 3-Methyl-2-oxobutanoic acid + L-Alanine (R01215, EC 2.6.1.66). Catalysed by alanine-synthesizing transaminase: alaT, CVAR_1326.
D-Fructose 1-phosphate <=> Glycerone phosphate. D-Fructose 1-phosphate <=> Glycerone phosphate + D-Glyceraldehyde (R02568, EC 4.1.2.13). Catalysed by fructose-bisphosphate aldolase, class II: fda.
D-Fructose <=> D-Fructose 1-phosphate. Protein N(pi)-phospho-L-histidine + D-Fructose <=> Protein histidine + D-Fructose 1-phosphate (R03232, EC 2.7.1.202). Catalysed by fructose PTS system EIIBC or EIIC component: ptsF (CVAR_2115).
alpha-D-Glucose <=> beta-D-Glucose (R01602, EC 5.1.3.3). Catalysed by aldose 1-epimerase: CVAR_1259.
beta-D-Glucose <=> beta-D-Glucose 6-phosphate. ATP + beta-D-Glucose <=> ADP + beta-D-Glucose 6-phosphate (R01600, EC 2.7.1.2). Catalysed by glucokinase: glk.
beta-D-Glucose <=> beta-D-Glucose 6-phosphate. Polyphosphate + beta-D-Glucose <=> Polyphosphate + beta-D-Glucose 6-phosphate (R02187, EC 2.7.1.63). Catalysed by polyphosphate glucokinase: ppgK.
alpha-D-Glucose 6-phosphate <=> alpha-D-Glucose. Protein N(pi)-phospho-L-histidine + D-Glucose <=> Protein histidine + alpha-D-Glucose 6-phosphate (R02738, EC 2.7.1.199). Catalysed by sugar PTS system EIIA component: nagE (CVAR_0388).
CTP <=> CMP. CTP + H2O <=> CMP + Diphosphate (R00515, EC 3.6.1.-). Catalysed by nucleoside triphosphate pyrophosphatase: CVAR_2206.
Cytidine <=> Uridine. Cytidine + H2O <=> Uridine + Ammonia (R01878, EC 3.5.4.5). Catalysed by cytidine deaminase: cdd (CVAR_0102).
Uracil <=> Cytosine. Cytosine + H2O <=> Uracil + Ammonia (R00974, EC 3.5.4.1). Catalysed by cytosine/creatinine deaminase: codA (CVAR_2648).
CDP <=> CMP. ATP + CMP <=> ADP + CDP (R00512, EC 2.7.4.25). Catalysed by CMP/dCMP kinase: CVAR_1281.
dCTP <=> dUTP. dCTP + H2O <=> dUTP + Ammonia (R02325, EC 3.5.4.13). Catalysed by dCTP deaminase: dcd (CVAR_0323).
dUDP <=> dUMP. ATP + dUMP <=> ADP + dUDP (R02098, EC 2.7.4.9). Catalysed by dTMP kinase: tmk.
D-Proline <=> 1-Pyrroline-2-carboxylate. D-Proline + Oxygen <=> 1-Pyrroline-2-carboxylate + Hydrogen peroxide (R02894, EC 1.4.3.3). Catalysed by D-amino-acid oxidase: CVAR_2656.
L-Serine <=> Dehydroalanine. L-Serine <=> Dehydroalanine + H2O (R00590, EC 4.3.1.17). Catalysed by L-serine dehydratase: sdaA.
L-Serine <=> 5,10-Methylenetetrahydromethanopterin. L-Serine + 5,6,7,8-Tetrahydromethanopterin <=> 5,10-Methylenetetrahydromethanopterin + Glycine + H2O (R09099, EC 2.1.2.1). Catalysed by glycine hydroxymethyltransferase: glyA.
Chitobiose <=> N-Acetyl-D-glucosamine. Chitobiose + H2O <=> 2 N-Acetyl-D-glucosamine (R00022, EC 3.2.1.52). Catalysed by beta-N-acetylhexosaminidase: CVAR_0301.
Uroporphyrinogen I <=> Coproporphyrinogen I. Uroporphyrinogen I <=> Coproporphyrinogen I + 4 CO2 (R04972, EC 4.1.1.37). Catalysed by uroporphyrinogen decarboxylase: hemE.
Heme <=> Heme O. Heme + H2O + trans,trans-Farnesyl diphosphate <=> Heme O + Diphosphate (R07411, EC 2.5.1.141). Catalysed by heme o synthase: ctaB (CVAR_1473).
Heme O <=> Heme A. Heme O + H2O + 2 Acceptor <=> Heme A + 2 Reduced acceptor (R07412, EC 1.17.99.9). Catalysed by heme a synthase: ctaA (CVAR_1472).
Heme <=> Biliverdin. Heme + 6 Reduced ferredoxin + 3 Oxygen + 6 H+ <=> Biliverdin + Fe2+ + CO + 6 Oxidized ferredoxin + 3 H2O (R11579, EC 1.14.15.20). Catalysed by heme oxygenase (biliverdin-producing, ferredoxin): hmuO (CVAR_1101).
Hydroxyproline <=> L-1-Pyrroline-3-hydroxy-5-carboxylate. Hydroxyproline + NAD+ <=> L-1-Pyrroline-3-hydroxy-5-carboxylate + NADH + H+ (R03291, EC 1.5.1.2). Catalysed by pyrroline-5-carboxylate reductase: CVAR_0280, proC.
Hydroxyproline <=> L-1-Pyrroline-3-hydroxy-5-carboxylate. Hydroxyproline + NADP+ <=> L-1-Pyrroline-3-hydroxy-5-carboxylate + NADPH + H+ (R03293, EC 1.5.1.2). Catalysed by pyrroline-5-carboxylate reductase: CVAR_0280, proC.
UMP <=> UTP. UTP + H2O <=> UMP + Diphosphate (R00662, EC 3.6.1.-). Catalysed by nucleoside triphosphate pyrophosphatase: CVAR_2206.
UMP <=> Uracil. UMP + Diphosphate <=> Uracil + 5-Phospho-alpha-D-ribose 1-diphosphate (R00966, EC 2.4.2.9). Catalysed by uracil phosphoribosyltransferase: upp (CVAR_2215); pyrimidine operon attenuation protein / uracil phosphoribosyltransferase: pyrR (CVAR_1510).
Thiamin diphosphate <=> Thiamin monophosphate. Thiamin diphosphate + H2O <=> Thiamin monophosphate + Orthophosphate (R00615, EC 3.6.1.-). Catalysed by ribosome biogenesis GTPase / thiamine phosphate phosphatase: CVAR_2161.
Thiamin diphosphate <=> Thiamin triphosphate. Thiamin diphosphate + ADP <=> Thiamin triphosphate + AMP (R11319, EC 2.7.4.3). Catalysed by adenylate kinase: adk.
Inositol 1-phosphate <=> myo-Inositol. Inositol 1-phosphate + H2O <=> myo-Inositol + Orthophosphate (R01185, EC 3.1.3.25). Catalysed by myo-inositol-1(or 4)-monophosphatase: impA, CVAR_1578.
1-Phosphatidyl-D-myo-inositol <=> Phosphatidyl-myo-inositol monomannoside. GDP-D-mannose + 1-Phosphatidyl-D-myo-inositol <=> GDP + Phosphatidyl-myo-inositol monomannoside (R12038, EC 2.4.1.345). Catalysed by phosphatidyl-myo-inositol alpha-mannosyltransferase: pimA (CVAR_1555).
Phosphatidyl-myo-inositol monomannoside <=> Triacylated phosphatidyl-myo-inositol monomannoside. Acyl-CoA + Phosphatidyl-myo-inositol monomannoside <=> CoA + Triacylated phosphatidyl-myo-inositol monomannoside (R12039, EC 2.3.1.265). Catalysed by phosphatidylinositol dimannoside acyltransferase: CVAR_1556.
Triacylated phosphatidyl-myo-inositol monomannoside <=> Triacylated phosphatidyl-myo-inositol dimannoside. GDP-D-mannose + Triacylated phosphatidyl-myo-inositol monomannoside <=> GDP + Triacylated phosphatidyl-myo-inositol dimannoside (R12041, EC 2.4.1.346). Catalysed by phosphatidyl-myo-inositol dimannoside synthase: pimBP (CVAR_1139).
Phosphatidyl-myo-inositol monomannoside <=> Phosphatidyl-myo-inositol dimannoside. GDP-D-mannose + Phosphatidyl-myo-inositol monomannoside <=> GDP + Phosphatidyl-myo-inositol dimannoside (R12040, EC 2.4.1.346). Catalysed by phosphatidyl-myo-inositol dimannoside synthase: pimBP.
Phosphatidyl-myo-inositol dimannoside <=> Triacylated phosphatidyl-myo-inositol dimannoside. Acyl-CoA + Phosphatidyl-myo-inositol dimannoside <=> CoA + Triacylated phosphatidyl-myo-inositol dimannoside (R12042, EC 2.3.1.265). Catalysed by phosphatidylinositol dimannoside acyltransferase: CVAR_1556.
Menaquinone <=> Menaquinol. Menaquinone + H+ + NADH <=> Menaquinol + NAD+ (R02964, EC 1.6.5.2). Catalysed by NAD(P)H dehydrogenase (quinone): CVAR_0037.
2-Polyprenyl-6-methoxy-1,4-benzoquinone <=> 2-Polyprenyl-3-methyl-6-methoxy-1,4-benzoquinone. 2-Polyprenyl-6-methoxy-1,4-benzoquinone + S-Adenosyl-L-methionine <=> 2-Polyprenyl-3-methyl-6-methoxy-1,4-benzoquinone + S-Adenosyl-L-homocysteine (R08774). Catalysed by demethylmenaquinone methyltransferase / 2-methoxy-6-polyprenyl-1,4-benzoquinol methylase: ubiE.
Links Ubiquinol and Ubiquinone. 2 Ubiquinol + Oxygen + 4 H+ <=> 2 Ubiquinone + 2 H2O + 4 H+ (R11325, EC 7.1.1.7). Catalysed by cytochrome bd ubiquinol oxidase subunit I: cydA (CVAR_0188); cytochrome bd ubiquinol oxidase subunit II: cydB (CVAR_0187).
L-Homocysteine <=> L-Methionine. S-Methyl-L-methionine + L-Homocysteine <=> 2 L-Methionine (R11063, EC 2.1.1.10). Catalysed by homocysteine S-methyltransferase: metH (CVAR_1284).
meso-2,6-Diaminoheptanedioate <=> UDP-N-acetylmuramoyl-L-alanyl-gamma-D-glutamyl-meso-2,6-diaminopimelate. ATP + UDP-N-acetylmuramoyl-L-alanyl-D-glutamate + meso-2,6-Diaminoheptanedioate <=> ADP + Orthophosphate + UDP-N-acetylmuramoyl-L-alanyl-gamma-D-glutamyl-meso-2,6-diaminopimelate (R02788, EC 6.3.2.13). Catalysed by UDP-N-acetylmuramoyl-L-alanyl-D-glutamate--2,6-diaminopimelate ligase: CVAR_1157.
UDP-N-acetylmuramoyl-L-alanyl-gamma-D-glutamyl-meso-2,6-diaminopimelate <=> UDP-N-acetylmuramoyl-L-alanyl-D-glutamyl-6-carboxy-L-lysyl-D-alanyl-D-alanine. ATP + UDP-N-acetylmuramoyl-L-alanyl-gamma-D-glutamyl-meso-2,6-diaminopimelate + D-Alanyl-D-alanine <=> ADP + Orthophosphate + UDP-N-acetylmuramoyl-L-alanyl-D-glutamyl-6-carboxy-L-lysyl-D-alanyl-D-alanine (R04617, EC 6.3.2.10). Catalysed by UDP-N-acetylmuramoyl-tripeptide--D-alanyl-D-alanine ligase: CVAR_1158.
UDP-N-acetylmuramoyl-L-alanyl-D-glutamyl-6-carboxy-L-lysyl-D-alanyl-D-alanine <=> Undecaprenyl-diphospho-N-acetylmuramoyl-L-alanyl-D-glutamyl-meso-2,6-diaminopimeloyl-D-alanyl-D-alanine. UDP-N-acetylmuramoyl-L-alanyl-D-glutamyl-6-carboxy-L-lysyl-D-alanyl-D-alanine + di-trans,poly-cis-Undecaprenyl phosphate <=> UMP + Undecaprenyl-diphospho-N-acetylmuramoyl-L-alanyl-D-glutamyl-meso-2,6-diaminopimeloyl-D-alanyl-D-alanine (R05630, EC 2.7.8.13). Catalysed by phospho-N-acetylmuramoyl-pentapeptide-transferase: mraY (CVAR_1159).
Undecaprenyl-diphospho-N-acetylmuramoyl-L-alanyl-D-glutamyl-meso-2,6-diaminopimeloyl-D-alanyl-D-alanine <=> Undecaprenyl-diphospho-N-acetylmuramoyl-(N-acetylglucosamine)-L-alanyl-D-glutamyl-meso-2,6-diaminopimeloyl-D-alanyl-D-alanine. Undecaprenyl-diphospho-N-acetylmuramoyl-L-alanyl-D-glutamyl-meso-2,6-diaminopimeloyl-D-alanyl-D-alanine + UDP-N-acetyl-alpha-D-glucosamine <=> Undecaprenyl-diphospho-N-acetylmuramoyl-(N-acetylglucosamine)-L-alanyl-D-glutamyl-meso-2,6-diaminopimeloyl-D-alanyl-D-alanine + UDP (R05032, EC 2.4.1.227). Catalysed by UDP-N-acetylglucosamine--N-acetylmuramyl-(pentapeptide) pyrophosphoryl-undecaprenol N-acetylglucosamine transferase: murG (CVAR_1162).
Sucrose <=> D-Glucose + D-Fructose. Sucrose + H2O <=> D-Fructose + D-Glucose (R00801, EC 3.2.1.20, 3.2.1.26). Catalysed by alpha-glucosidase: CVAR_0686; beta-fructofuranosidase: scrB (CVAR_1864).
alpha,alpha-Trehalose <=> D-Glucose. alpha,alpha-Trehalose + Orthophosphate <=> D-Glucose + beta-D-Glucose 1-phosphate (R02727, EC 2.4.1.64). Catalysed by alpha,alpha-trehalose phosphorylase: CVAR_2764.
UDP-glucose <=> alpha,alpha'-Trehalose 6-phosphate. UDP-glucose + alpha-D-Glucose 6-phosphate <=> UDP + alpha,alpha'-Trehalose 6-phosphate (R02737, EC 2.4.1.15). Catalysed by trehalose 6-phosphate synthase: otsA (CVAR_0527).
alpha,alpha'-Trehalose 6-phosphate <=> alpha,alpha-Trehalose. alpha,alpha'-Trehalose 6-phosphate + H2O <=> alpha,alpha-Trehalose + Orthophosphate (R02778, EC 3.1.3.12). Catalysed by trehalose 6-phosphate phosphatase: otsB (CVAR_0526).
Cellobiose <=> D-Glucose. Cellobiose + H2O <=> 2 D-Glucose (R00306, EC 3.2.1.21). Catalysed by beta-glucosidase: bglB.
Cellodextrin <=> Cellobiose. Cellodextrin + (n-2) H2O <=> (n-2) D-Glucose + Cellobiose (R02887, EC 3.2.1.21). Catalysed by beta-glucosidase: bglB.
beta-D-Glucoside <=> D-Glucose. beta-D-Glucoside + H2O <=> D-Glucose + ROH (R03527, EC 3.2.1.21). Catalysed by beta-glucosidase: bglB.
D-Glucuronolactone <=> D-Glucarate. D-Glucuronolactone + NAD+ + 2 H2O <=> D-Glucarate + NADH + H+ (R02957, EC 1.2.1.3). Catalysed by aldehyde dehydrogenase (NAD+): CVAR_0341.
O-Succinyl-L-homoserine <=> 2-Oxobutanoate. O-Succinyl-L-homoserine + H2O <=> 2-Oxobutanoate + Succinate + Ammonia (R00999, EC 2.5.1.48). Catalysed by cystathionine gamma-synthase: metB.
O-Succinyl-L-homoserine <=> L-Homocysteine. O-Succinyl-L-homoserine + Hydrogen sulfide <=> L-Homocysteine + Succinate (R01288, EC 2.5.1.48). Catalysed by cystathionine gamma-synthase: metB.
Indole-3-acetaldehyde <=> Indole-3-acetate. Indole-3-acetaldehyde + NAD+ + H2O <=> Indole-3-acetate + NADH + H+ (R02678, EC 1.2.1.3). Catalysed by aldehyde dehydrogenase (NAD+): CVAR_0341.
(Indol-3-yl)acetamide <=> Indole-3-acetate. (Indol-3-yl)acetamide + H2O <=> Indole-3-acetate + Ammonia (R03096, EC 3.5.1.4). Catalysed by amidase: CVAR_0205, amiC.
3-Hydroxyanthranilate <=> Cinnavalininate. 2 3-Hydroxyanthranilate + 4 Oxygen <=> Cinnavalininate + 2 Superoxide + 2 Hydrogen peroxide + 2 H+ (R02670, EC 1.11.1.21, 1.11.1.6). Catalysed by catalase: katA (CVAR_2491); catalase-peroxidase: katG.
Nicotinate D-ribonucleotide <=> Nicotinate. Nicotinate D-ribonucleotide + Diphosphate + ADP + Orthophosphate <=> Nicotinate + 5-Phospho-alpha-D-ribose 1-diphosphate + ATP + H2O + H+ (R01724, EC 6.3.4.21). Catalysed by nicotinate phosphoribosyltransferase: CVAR_0729.
Nicotinate <=> Nicotinamide. Nicotinamide + H2O <=> Nicotinate + Ammonia (R01268, EC 3.5.1.19). Catalysed by nicotinamidase/pyrazinamidase: CVAR_1936.
Nicotinate D-ribonucleoside <=> Nicotinate. Nicotinate D-ribonucleoside + Orthophosphate <=> Nicotinate + alpha-D-Ribose 1-phosphate + H+ (R02295, EC 2.4.2.1). Catalysed by purine-nucleoside phosphorylase: deoD.
NAD+ <=> NADP+. ATP + NAD+ <=> ADP + NADP+ (R00104, EC 2.7.1.23). Catalysed by NAD+ kinase: CVAR_1268.
NAD+ <=> Nicotinamide. NAD+ + Histone N6-acetyl-L-lysine + H2O <=> Nicotinamide + Histone-L-lysine + O-Acetyl-ADP-ribose + H+ (R10633, EC 2.3.1.286). Catalysed by NAD-dependent protein deacetylase/lipoamidase: CVAR_2587.
NAD+ <=> Nicotinamide. NAD+ + Protein N6-acetyl-L-lysine + H2O <=> Nicotinamide + Protein lysine + O-Acetyl-ADP-ribose + H+ (R10634, EC 2.3.1.286). Catalysed by NAD-dependent protein deacetylase/lipoamidase: CVAR_2587.
NAD+ <=> NADP+. NADPH + NAD+ + H+ <=> NADP+ + NADH + H+ (R13176, EC 7.1.1.1). Catalysed by proton-translocating NAD(P)+ transhydrogenase subunit alpha: ald (CVAR_1792); proton-translocating NAD(P)+ transhydrogenase subunit beta: CVAR_1791.
dGDP <=> dGTP. dGTP + Pyruvate <=> dGDP + Phosphoenolpyruvate (R01858, EC 2.7.1.40). Catalysed by pyruvate kinase: CVAR_1215.
dGDP <=> dGMP. ATP + dGMP <=> ADP + dGDP (R02090, EC 2.7.4.8). Catalysed by guanylate kinase: gmk.
dCDP <=> dCMP. ATP + dCMP <=> ADP + dCDP (R01665, EC 2.7.4.25). Catalysed by CMP/dCMP kinase: CVAR_1281.
4-Guanidinobutanamide <=> 4-Guanidinobutanoate. 4-Guanidinobutanamide + H2O <=> 4-Guanidinobutanoate + Ammonia (R03180, EC 3.5.1.4). Catalysed by amidase: CVAR_0205, amiC.
D-Arginine <=> 5-Guanidino-2-oxopentanoate. D-Arginine + H2O + Oxygen <=> 5-Guanidino-2-oxopentanoate + Ammonia + Hydrogen peroxide (R02923, EC 1.4.3.3). Catalysed by D-amino-acid oxidase: CVAR_2656.
Indole <=> L-Tryptophan. L-Serine + Indole <=> L-Tryptophan + H2O (R00674, EC 4.2.1.20). Catalysed by tryptophan synthase alpha chain: trpA; tryptophan synthase beta chain: trpB.
Pyridoxal phosphate <=> Pyridoxamine phosphate. Pyridoxamine phosphate + H2O + Oxygen <=> Pyridoxal phosphate + Ammonia + Hydrogen peroxide (R00277, EC 1.4.3.5). Catalysed by pyridoxamine 5'-phosphate oxidase: pdxH.
Pyridoxamine phosphate <=> Pyridoxamine. ATP + Pyridoxamine <=> ADP + Pyridoxamine phosphate (R02493, EC 2.7.1.35). Catalysed by pyridoxine kinase: CVAR_1324.
D-Gluconic acid <=> 6-Phospho-D-gluconate. ATP + D-Gluconic acid <=> ADP + 6-Phospho-D-gluconate (R01737, EC 2.7.1.12). Catalysed by gluconokinase: CVAR_0583, CVAR_2949, gntK (CVAR_2950).
O-Phospho-L-serine <=> L-Cysteine. O-Phospho-L-serine + Hydrogen sulfide <=> L-Cysteine + Orthophosphate (R07274, EC 2.5.1.47). Catalysed by cysteine synthase: cysK1, CVAR_0603, cysK2.
Thiamine <=> 5-(2-Hydroxyethyl)-4-methylthiazole + 4-Amino-5-hydroxymethyl-2-methylpyrimidine. Thiamine + H2O <=> 4-Amino-5-hydroxymethyl-2-methylpyrimidine + 5-(2-Hydroxyethyl)-4-methylthiazole + H+ (R02133, EC 3.5.99.2). Catalysed by thiaminase (transcriptional activator TenA): CVAR_2054.
4-Amino-5-aminomethyl-2-methylpyrimidine <=> 4-Amino-5-hydroxymethyl-2-methylpyrimidine. 4-Amino-5-aminomethyl-2-methylpyrimidine + H2O <=> 4-Amino-5-hydroxymethyl-2-methylpyrimidine + Ammonia (R09993, EC 3.5.99.2). Catalysed by thiaminase (transcriptional activator TenA): CVAR_2054.
Thymine <=> Thymidine. Thymidine + Orthophosphate <=> Thymine + 2-Deoxy-D-ribose 1-phosphate (R01570, EC 2.4.2.4). Catalysed by thymidine phosphorylase: deoA (CVAR_0103).
dTTP <=> dTMP. dTTP + H2O <=> dTMP + Diphosphate (R11323, EC 3.6.1.-). Catalysed by nucleoside triphosphate pyrophosphatase: CVAR_2206.
7,8-Diaminononanoate <=> 8-Amino-7-(carboxyamino)nonanoate. 7,8-Diaminononanoate + CO2 <=> 8-Amino-7-(carboxyamino)nonanoate (R12933, EC 6.3.3.3). Catalysed by dethiobiotin synthetase: CVAR_1290.
Pimeloyl-CoA <=> 6-Carboxyhex-2-enoyl-CoA. Pimeloyl-CoA + NAD+ <=> 6-Carboxyhex-2-enoyl-CoA + NADH + H+ (R05311, EC 1.3.1.62). Catalysed by pimeloyl-CoA dehydrogenase large subunit: fadE4 (CVAR_1114).
3-Hydroxypimeloyl-CoA <=> 3-Oxopimeloyl-CoA. 3-Hydroxypimeloyl-CoA + NAD+ <=> 3-Oxopimeloyl-CoA + NADH + H+ (R05305, EC 1.1.1.35). Catalysed by 3-hydroxyacyl-CoA dehydrogenase / enoyl-CoA hydratase / 3-hydroxybutyryl-CoA epimerase: fadB1.
3-Oxopimeloyl-CoA <=> Glutaryl-CoA. 3-Oxopimeloyl-CoA + CoA <=> Glutaryl-CoA + Acetyl-CoA (R05586, EC 2.3.1.16). Catalysed by acetyl-CoA acyltransferase: fadA5.
Biotin <=> Biotinyl-5'-AMP. ATP + Biotin <=> Diphosphate + Biotinyl-5'-AMP (R01074, EC 6.3.4.15). Catalysed by BirA family transcriptional regulator, biotin operon repressor / biotin---[acetyl-CoA-carboxylase] ligase: birA (CVAR_2203).
Biotinyl-5'-AMP <=> Holo-[carboxylase]. Biotinyl-5'-AMP + Apo-[carboxylase] <=> AMP + Holo-[carboxylase] (R05145, EC 6.3.4.15). Catalysed by BirA family transcriptional regulator, biotin operon repressor / biotin---[acetyl-CoA-carboxylase] ligase: birA.
(S)-Allantoin <=> (R)(-)-Allantoin (R03925, EC 5.1.99.3). Catalysed by allantoin racemase: CVAR_2625.
Urea <=> HCO3-. Urea + 2 H2O <=> HCO3- + 2 Ammonia (R13420, EC 3.5.1.5). Catalysed by urease subunit alpha: ureC (CVAR_2593); urease subunit beta: ureB (CVAR_2594); urease subunit gamma: ureA (CVAR_2596).
HCO3- <=> CO2. HCO3- + H+ <=> CO2 + H2O (R10092, EC 4.2.1.1). Catalysed by carbonic anhydrase: bca (CVAR_0508).
Maltose <=> D-Glucose. Maltose + H2O <=> 2 D-Glucose (R00028, EC 3.2.1.20). Catalysed by alpha-glucosidase: CVAR_0686.
S-Adenosyl-L-homocysteine <=> S-Inosyl-L-homocysteine. S-Adenosyl-L-homocysteine + H2O <=> S-Inosyl-L-homocysteine + Ammonia (R00193, EC 3.5.4.28). Catalysed by 5-methylthioadenosine/S-adenosylhomocysteine deaminase: CVAR_2973.
Tetrahydrobiopterin <=> 7,8-Dihydrobiopterin. Tetrahydrobiopterin + NADP+ <=> 7,8-Dihydrobiopterin + NADPH + H+ (R11765, EC 1.5.1.3). Catalysed by dihydrofolate reductase: folA.
Naringenin <=> Naringenin 7-O-beta-D-glucoside. Naringenin 7-O-beta-D-glucoside + H2O <=> Naringenin + beta-D-Glucose (R13081, EC 3.2.1.21). Catalysed by beta-glucosidase: bglB.
(S)-4-Hydroxymandelonitrile <=> Dhurrin. Dhurrin + H2O <=> (S)-4-Hydroxymandelonitrile + beta-D-Glucose (R10035, EC 3.2.1.21). Catalysed by beta-glucosidase: bglB.
Sphinganine <=> Dihydroceramide. Dihydroceramide + H2O <=> Fatty acid + Sphinganine (R06518, EC 3.5.1.23). Catalysed by neutral ceramidase: CVAR_1079.
Phytosphingosine <=> Phytoceramide. Phytoceramide + H2O <=> Fatty acid + Phytosphingosine (R06528, EC 3.5.1.23). Catalysed by neutral ceramidase: CVAR_1079.
